Membrane Lipid Metabolism in an organism or community that the file does not name
Subsystem of Variovorax_CF313_pacbio.gbk_genome_proteins_newids (pranjan77/syncom_tests), a genome-scale metabolic model of an organism or community that the file does not name. It holds 20 reactions and 29 genes.
The model file names no subsystems; reactions are grouped by the subsystem or pathway that their identifiers have in BiGG, VMH, KEGG or MetaCyc, so a group may be only a fragment of its pathway.

- 3-Oxododecanoyl-CoA + CoA => Acetyl-CoA + Decanoyl-CoA (n-C10:0CoA) in the cytosol. 3-ketoacyl-CoA thiolase, encoded by Variovorax_CF313_pacbio_PROKKA_04264 or Variovorax_CF313_pacbio_PROKKA_05566.
- 2 Acetyl-CoA <=> Acetoacetyl-CoA + CoA in the cytosol. Acetyl-CoA C-acetyltransferase (EC 2.3.1.9), encoded by Variovorax_CF313_pacbio_PROKKA_01331 or Variovorax_CF313_pacbio_PROKKA_01359 or Variovorax_CF313_pacbio_PROKKA_01567 or Variovorax_CF313_pacbio_PROKKA_02815 or Variovorax_CF313_pacbio_PROKKA_04264 or Variovorax_CF313_pacbio_PROKKA_04283 or Variovorax_CF313_pacbio_PROKKA_05281 or Variovorax_CF313_pacbio_PROKKA_05282 or Variovorax_CF313_pacbio_PROKKA_05322 or Variovorax_CF313_pacbio_PROKKA_05475 or Variovorax_CF313_pacbio_PROKKA_05566.
- Acetyl-CoA + Butanoyl-CoA <=> 3-Oxohexanoyl-CoA + CoA in the cytosol. Acetyl-CoA C-acyltransferase (butanoyl-CoA) (r) (EC 2.3.1.16, 2.3.1.9), encoded by Variovorax_CF313_pacbio_PROKKA_01331 or Variovorax_CF313_pacbio_PROKKA_04264 or Variovorax_CF313_pacbio_PROKKA_05281.
- Acetyl-CoA + Hexanoyl-CoA (n-C6:0CoA) <=> 3-Oxooctanoyl-CoA + CoA in the cytosol. Acetyl-CoA C-acyltransferase (hexanoyl-CoA) (r) (EC 2.3.1.9), encoded by Variovorax_CF313_pacbio_PROKKA_01331 or Variovorax_CF313_pacbio_PROKKA_04264 or Variovorax_CF313_pacbio_PROKKA_05281.
- Acetyl-CoA + Octanoyl-CoA (n-C8:0CoA) <=> 3-Oxodecanoyl-CoA + CoA in the cytosol. Acetyl-CoA C-acyltransferase (octanoyl-CoA) (r) (EC 2.3.1.16, 2.3.1.9), encoded by Variovorax_CF313_pacbio_PROKKA_01331 or Variovorax_CF313_pacbio_PROKKA_04264 or Variovorax_CF313_pacbio_PROKKA_05281.
- Acetyl-CoA + Dodecanoyl-CoA (n-C12:0CoA) <=> 3-Oxotetradecanoyl-CoA + CoA in the cytosol. Acetyl-CoA C-acyltransferase (dodecanoyl-CoA) (r) (EC 2.3.1.16, 2.3.1.9), encoded by Variovorax_CF313_pacbio_PROKKA_04264 or Variovorax_CF313_pacbio_PROKKA_05281.
- 3-Oxotetradecanoyl-CoA + CoA => Acetyl-CoA + Dodecanoyl-CoA (n-C12:0CoA) in the cytosol. 3-ketoacyl-CoA thiolase, encoded by Variovorax_CF313_pacbio_PROKKA_04264 or Variovorax_CF313_pacbio_PROKKA_05566.
- 3-Oxooctadecanoyl-CoA + CoA <=> Acetyl-CoA + Palmitoyl-CoA (n-C16:0CoA) in the cytosol. Acetyl-CoA acyltransferase (hexadecanoyl-CoA), (r), encoded by Variovorax_CF313_pacbio_PROKKA_04264 or Variovorax_CF313_pacbio_PROKKA_05281 or Variovorax_CF313_pacbio_PROKKA_05566.
- Acetyl-CoA + Oxalate <=> Acetate + Oxalyl-CoA in the cytosol. Acetyl-CoA:oxalate CoA-transferase, encoded by Variovorax_CF313_pacbio_PROKKA_00712.
- FAD + Palmitoyl-CoA (n-C16:0CoA) <=> FADH2 + Trans-Hexadec-2-enoyl-CoA in the cytosol. Acyl-CoA dehydrogenase (hexadecanoyl-CoA) (EC 1.3.3.6, 1.3.8.7, 1.3.8.8, 1.3.8.9, 1.3.99.-, 1.3.99.3), encoded by Variovorax_CF313_pacbio_PROKKA_01327 or Variovorax_CF313_pacbio_PROKKA_01357 or Variovorax_CF313_pacbio_PROKKA_01358 or Variovorax_CF313_pacbio_PROKKA_03540 or Variovorax_CF313_pacbio_PROKKA_04657.
- Dodecanoyl-CoA (n-C12:0CoA) + FAD <=> Trans-Dodec-2-enoyl-CoA + FADH2 in the cytosol. Acyl-CoA dehydrogenase (dodecanoyl-CoA) (EC 1.3.3.6, 1.3.8.7, 1.3.8.8, 1.3.99.-, 1.3.99.3), encoded by Variovorax_CF313_pacbio_PROKKA_01357 or Variovorax_CF313_pacbio_PROKKA_01358 or Variovorax_CF313_pacbio_PROKKA_03540 or Variovorax_CF313_pacbio_PROKKA_03633 or Variovorax_CF313_pacbio_PROKKA_04657 or Variovorax_CF313_pacbio_PROKKA_05291.
- (S)-3-Hydroxydodecanoyl-CoA <=> Trans-Dodec-2-enoyl-CoA + H2O in the cytosol. 3-hydroxyacyl-CoA dehydratase (3-hydroxydodecanoyl-CoA) (EC 4.2.1.17, 4.2.1.74), encoded by Variovorax_CF313_pacbio_PROKKA_00645 or Variovorax_CF313_pacbio_PROKKA_01576 or Variovorax_CF313_pacbio_PROKKA_02713 or Variovorax_CF313_pacbio_PROKKA_02755 or Variovorax_CF313_pacbio_PROKKA_03630 or Variovorax_CF313_pacbio_PROKKA_05462.
- 3-Oxotetradecanoyl-CoA + H+ + NADH <=> (S)-3-Hydroxytetradecanoyl-CoA + NAD+ in the cytosol. 3-hydroxyacyl-CoA dehydrogenase (3-oxotetradecanoyl-CoA) (EC 1.1.1.211, 1.1.1.35), encoded by Variovorax_CF313_pacbio_PROKKA_01329 or Variovorax_CF313_pacbio_PROKKA_02183.
- (S)-3-Hydroxytetradecanoyl-CoA <=> H2O + Trans-Tetradec-2-enoyl-CoA in the cytosol. 3-hydroxyacyl-CoA dehydratase (3-hydroxytetradecanoyl-CoA) (EC 4.2.1.17, 4.2.1.74), encoded by Variovorax_CF313_pacbio_PROKKA_00645 or Variovorax_CF313_pacbio_PROKKA_01576 or Variovorax_CF313_pacbio_PROKKA_02713 or Variovorax_CF313_pacbio_PROKKA_02755 or Variovorax_CF313_pacbio_PROKKA_03630 or Variovorax_CF313_pacbio_PROKKA_05283 or Variovorax_CF313_pacbio_PROKKA_05462.
- FAD + Tetradecanoyl-CoA (n-C14:0CoA) <=> FADH2 + Trans-Tetradec-2-enoyl-CoA in the cytosol. Acyl-CoA dehydrogenase (tetradecanoyl-CoA) (EC 1.3.3.6, 1.3.8.7, 1.3.8.8, 1.3.8.9, 1.3.99.-, 1.3.99.3), encoded by Variovorax_CF313_pacbio_PROKKA_01357 or Variovorax_CF313_pacbio_PROKKA_01358 or Variovorax_CF313_pacbio_PROKKA_03540 or Variovorax_CF313_pacbio_PROKKA_03633 or Variovorax_CF313_pacbio_PROKKA_04657 or Variovorax_CF313_pacbio_PROKKA_05291.
- Butanoyl-CoA + FAD => Crotonoyl-CoA + FADH2 in the cytosol. Acyl-CoA dehydrogenase (butanoyl-CoA) (EC 1.3.3.6, 1.3.8.1, 1.3.8.7, 1.3.99.-, 1.3.99.3), encoded by Variovorax_CF313_pacbio_PROKKA_01357 or Variovorax_CF313_pacbio_PROKKA_01358 or Variovorax_CF313_pacbio_PROKKA_03540 or Variovorax_CF313_pacbio_PROKKA_04657 or Variovorax_CF313_pacbio_PROKKA_05564.
- (S)-3-Hydroxybutanoyl-CoA <=> Crotonoyl-CoA + H2O in the cytosol. 3-hydroxyacyl-CoA dehydratase (3-hydroxybutanoyl-CoA) (EC 4.2.1.150, 4.2.1.17, 4.2.1.55), encoded by Variovorax_CF313_pacbio_PROKKA_00645 or Variovorax_CF313_pacbio_PROKKA_01576 or Variovorax_CF313_pacbio_PROKKA_02713 or Variovorax_CF313_pacbio_PROKKA_02755 or Variovorax_CF313_pacbio_PROKKA_03630 or Variovorax_CF313_pacbio_PROKKA_05462.
- FAD + Stearoyl-CoA (n-C18:0CoA) <=> FADH2 + Trans-Octadec-2-enoyl-CoA in the cytosol. Acyl-CoA dehydrogenase (octadecanoyl-CoA), encoded by Variovorax_CF313_pacbio_PROKKA_01327 or Variovorax_CF313_pacbio_PROKKA_01357 or Variovorax_CF313_pacbio_PROKKA_01358 or Variovorax_CF313_pacbio_PROKKA_03540 or Variovorax_CF313_pacbio_PROKKA_04657.
- (S)-3-Hydroxyoctadecanoyl-CoA <=> H2O + Trans-Octadec-2-enoyl-CoA in the cytosol. 3-hydroxyacyl-CoA dehydratase (3-hydroxyoctadecanoyl-CoA) (EC 4.2.1.134, 4.2.1.17), encoded by Variovorax_CF313_pacbio_PROKKA_00645 or Variovorax_CF313_pacbio_PROKKA_01576 or Variovorax_CF313_pacbio_PROKKA_02713 or Variovorax_CF313_pacbio_PROKKA_02755 or Variovorax_CF313_pacbio_PROKKA_03630 or Variovorax_CF313_pacbio_PROKKA_05462.
- 3-Oxooctadecanoyl-CoA + H+ + NADH <=> (S)-3-Hydroxyoctadecanoyl-CoA + NAD+ in the cytosol. 3-hydroxyacyl-CoA dehydrogenase (3-oxooctadecanoyl-CoA), peroxisomal (EC 1.1.1.35), encoded by Variovorax_CF313_pacbio_PROKKA_02183.

Genes: Variovorax_CF313_pacbio_PROKKA_04264, Variovorax_CF313_pacbio_PROKKA_05566, Variovorax_CF313_pacbio_PROKKA_01331, Variovorax_CF313_pacbio_PROKKA_01359, Variovorax_CF313_pacbio_PROKKA_01567, Variovorax_CF313_pacbio_PROKKA_02815, Variovorax_CF313_pacbio_PROKKA_04283, Variovorax_CF313_pacbio_PROKKA_05281, Variovorax_CF313_pacbio_PROKKA_05282, Variovorax_CF313_pacbio_PROKKA_05322, Variovorax_CF313_pacbio_PROKKA_05475, Variovorax_CF313_pacbio_PROKKA_01357, Variovorax_CF313_pacbio_PROKKA_01358, Variovorax_CF313_pacbio_PROKKA_03540, Variovorax_CF313_pacbio_PROKKA_04657, Variovorax_CF313_pacbio_PROKKA_05564, Variovorax_CF313_pacbio_PROKKA_03633, Variovorax_CF313_pacbio_PROKKA_05291, Variovorax_CF313_pacbio_PROKKA_01327, Variovorax_CF313_pacbio_PROKKA_00712, Variovorax_CF313_pacbio_PROKKA_00645, Variovorax_CF313_pacbio_PROKKA_01576, Variovorax_CF313_pacbio_PROKKA_02713, Variovorax_CF313_pacbio_PROKKA_02755, Variovorax_CF313_pacbio_PROKKA_03630, Variovorax_CF313_pacbio_PROKKA_05462, Variovorax_CF313_pacbio_PROKKA_05283, Variovorax_CF313_pacbio_PROKKA_01329, Variovorax_CF313_pacbio_PROKKA_02183